# Homologous recombination - Mannheimia haemolytica 89010807N lktA-
KEGG pathway mhay03440
Organism: Mannheimia haemolytica 89010807N lktA- (Prokaryotes > Bacteria > other Gammaproteobacteria > Mannheimia)
Genes are placed on KEGG's reference pathway by orthology. The organism may not use every step.
Class: Genetic Information Processing > Replication and repair

Genes
VK67_06090: ssDNA exonuclease RecJ [K07462; EC 3.1.-.-]
VK67_07915: single-stranded DNA-binding protein [K03111]
VK67_05465: single-stranded DNA-binding protein [K03111]
VK67_08290: single-stranded DNA-binding protein [K03111]
VK67_06400: single-stranded DNA-binding protein [K03111]
VK67_04570: single-stranded DNA-binding protein [K03111]
recF (VK67_03650): recombination protein F [K03629]
recO (VK67_05040): DNA repair protein RecO [K03584]
recR (VK67_03660): recombination protein RecR [K06187]
VK67_03080: recombinase RecA [K03553]
VK67_05655: DNA polymerase I [K02335; EC 2.7.7.7]
VK67_03725: Holliday junction ATP-dependent DNA helicase RuvA [K03550]
ruvB (VK67_03720): ATP-dependent DNA helicase RuvB [K03551; EC 5.6.2.4]
ruvC (VK67_10985): Holliday junction resolvase [K01159; EC 3.1.21.10]
VK67_00390: ATP-dependent DNA helicase RecG [K03655; EC 5.6.2.4]
VK67_01115: ATP-dependent DNA helicase RecG [K03655; EC 5.6.2.4]
VK67_02125: transcriptional regulator [K03655; EC 5.6.2.4]
VK67_09515: exodeoxyribonuclease V subunit beta [K03582; EC 3.1.11.5]
VK67_12320: exodeoxyribonuclease V subunit gamma [K03583; EC 3.1.11.5]
VK67_03905: exodeoxyribonuclease V subunit alpha [K03581; EC 3.1.11.5]
dnaE (VK67_04195): DNA polymerase III subunit alpha [K02337; EC 2.7.7.7]
VK67_02930: DNA polymerase III subunit beta [K02338; EC 2.7.7.7]
VK67_10315: DNA polymerase III subunit gamma/tau [K02343; EC 2.7.7.7]
VK67_08800: DNA polymerase III subunit delta [K02340; EC 2.7.7.7]
VK67_01535: DNA polymerase III subunit delta' [K02341; EC 2.7.7.7]
VK67_10385: DNA polymerase III subunit epsilon [K02342; EC 2.7.7.7]
VK67_02440: DNA polymerase III subunit chi [K02339; EC 2.7.7.7]
VK67_02290: DNA polymerase III subunit psi [K02344; EC 2.7.7.7]
VK67_04000: primosomal protein N' [K04066; EC 5.6.2.4]
VK67_10400: primosomal replication protein N [K02686]
